A KEGG organism pathway
Organism: Salmonella enterica subsp. enterica serovar Paratyphi A AKU12601 (Prokaryotes > Bacteria > Enterobacteria > Salmonella)
Derived from the reference map by orthology, which does not show that the pathway is active here.

## Genes
  SSPA3706: DNA-directed RNA polymerase, beta-subunit [K03043; EC 2.7.7.6]
  SSPA3707: DNA-directed RNA polymerase, beta'-subunit [K03046; EC 2.7.7.6]
  SSPA3060: DNA-directed RNA polymerase alpha chain [K03040; EC 2.7.7.6]
  SSPA3356: DNA-directed RNA polymerase omega chain [K03060; EC 2.7.7.6]

Name of this pathway: RNA polymerase - Salmonella enterica subsp. enterica serovar Paratyphi A AKU12601
KEGG pathway sek03020
Class: Genetic Information Processing > Transcription
